Glycolysis / Gluconeogenesis in an organism or community that the file does not name
Subsystem of lane122s000519_bin.3.s (franciscozorrilla/soil_auxo), a genome-scale metabolic model of an organism or community that the file does not name. It holds 17 reactions and 19 genes.
The model file names no subsystems; reactions are grouped by the subsystem or pathway that their identifiers have in BiGG, VMH, KEGG or MetaCyc, so a group may be only a fragment of its pathway.

1. Enolase, EC 4.2.1.11
   D-Glycerate 2-phosphate ⇌ H2O + Phosphoenolpyruvate  (cytosol)
   Genes: NODE_1_length_1116565_cov_55_245852_924

2. Pyruvate kinase, EC 2.7.1.40
   ADP + H+ + Phosphoenolpyruvate → ATP + Pyruvate  (cytosol)
   Genes: NODE_2_length_1032879_cov_58_746783_137

3. Pyruvate dehydrogenase, EC 1.2.1.51, 1.2.4.1, 1.8.1.4, 2.3.1.12
   CoA + NAD+ + Pyruvate → Acetyl-CoA + CO2 + NADH  (cytosol)
   Genes: NODE_2_length_1032879_cov_58_746783_856 or (NODE_1_length_1116565_cov_55_245852_2 and NODE_1_length_1116565_cov_55_245852_926) or (NODE_1_length_1116565_cov_55_245852_2 and NODE_1_length_1116565_cov_55_245852_926 and NODE_2_length_1032879_cov_58_746783_856)

4. Fructose-bisphosphate aldolase, EC 4.1.2.13
   D-Fructose 1,6-bisphosphate ⇌ Dihydroxyacetone phosphate + Glyceraldehyde 3-phosphate  (cytosol)
   Genes: NODE_4_length_341324_cov_61_954277_201

5. Triose-phosphate isomerase, EC 5.3.1.1
   Dihydroxyacetone phosphate ⇌ Glyceraldehyde 3-phosphate  (cytosol)
   Genes: NODE_1_length_1116565_cov_55_245852_915 or NODE_3_length_535784_cov_66_947266_157

6. Fructose 6-phosphate aldolase, EC 4.1.2
   D-Fructose 6-phosphate ⇌ Dihydroxyacetone + Glyceraldehyde 3-phosphate  (cytosol)

7. Glyceraldehyde-3-phosphate dehydrogenase, EC 1.2.1.12, 1.2.1.59
   Glyceraldehyde 3-phosphate + NAD+ + Phosphate ⇌ 3-Phospho-D-glyceroyl phosphate + H+ + NADH  (cytosol)
   Genes: NODE_3_length_535784_cov_66_947266_158

8. Phosphoglycerate kinase, EC 2.7.2.3
   3-Phospho-D-glycerate + ATP ⇌ 3-Phospho-D-glyceroyl phosphate + ADP  (cytosol)
   Genes: NODE_3_length_535784_cov_66_947266_157

9. Fructose-bisphosphatase, EC 3.1.3.11
   D-Fructose 1,6-bisphosphate + H2O → D-Fructose 6-phosphate + Phosphate  (cytosol)
   Genes: NODE_11_length_168147_cov_53_234444_105 or NODE_12_length_108912_cov_62_803859_81

10. Glucose 6 phosphate isomerase, EC 5.3.1.9
   Beta D glucose 6 phosphate ⇌ D-Fructose 6-phosphate  (cytosol)
   Genes: NODE_6_length_251609_cov_64_146280_86

11. Glucose-6-phosphate isomerase, EC 5.3.1.9
   D-Glucose 6-phosphate ⇌ D-Fructose 6-phosphate  (cytosol)
   Genes: NODE_6_length_251609_cov_64_146280_86

12. Aldose 1-epimerase (glucose)
   D-Glucose (glc__bD_c) ⇌ D-Glucose (glc__D_c)  (cytosol)
   Genes: NODE_1_length_1116565_cov_55_245852_369

13. Hexokinase (D-glucose:ATP), EC 2.7.1.1, 2.7.1.2
   ATP + D-Glucose → ADP + D-Glucose 6-phosphate + H+  (cytosol)
   Genes: NODE_13_length_90233_cov_60_510404_15 or NODE_6_length_251609_cov_64_146280_118 or NODE_9_length_211221_cov_65_931540_114

14. Glycine-cleavage complex, EC 1.8.1.4
   Dihydrolipolprotein H2S2X + NAD+ → H+ + Lipoylprotein S2X + NADH  (cytosol)
   Genes: NODE_2_length_1032879_cov_58_746783_856

15. Phosphoenolpyruvate carboxykinase (GTP), EC 4.1.1.32
   GTP + Oxaloacetate → CO2 + GDP + Phosphoenolpyruvate  (cytosol)
   Genes: NODE_3_length_535784_cov_66_947266_469

16. Phosphofructokinase (ppi-dependent, EC 2.7.1.90
   D-Fructose 1,6-bisphosphate + H+ + Phosphate → D-Fructose 6-phosphate + Diphosphate  (cytosol)
   Genes: NODE_7_length_249673_cov_62_554416_25

17. Phosphoglycerate mutase, EC 5.4.2.1, 5.4.2.11, 5.4.2.12
   D-Glycerate 2-phosphate ⇌ 3-Phospho-D-glycerate  (cytosol)
   Genes: NODE_9_length_211221_cov_65_931540_111